One subsystem of Lactobacillus acidophilus strain FSI4 (Tjmoutinho/Lactobacillus), a genome-scale metabolic model of Lactobacillus acidophilus: 3 reactions and 3 genes.
The model file names no subsystems; reactions are grouped by the subsystem or pathway that their identifiers have in BiGG, VMH, KEGG or MetaCyc, so a group may be only a fragment of its pathway.

1. L-cysteinylglycine dipeptidase, EC 3.4.11.1, 3.4.11.2, 3.4.11.23
   H2O + Cys-Gly ⇌ Glycine + L-Cysteine  (cytosol)
   Genes: 1579_._28_._peg_._609 or 1579_._28_._peg_._1297

2. glutathione gamma-glutamylaminopeptidase, EC 2.3.2.2, 3.4.19.13
   L-Glutamate + Cys-Gly → H2O + GSH  (cytosol)

3. Thiosulfate:thiol sulfurtransferase, EC 2.8.1.3
   2 GSH + H2S2O3 ⇌ H+ + Sulfite + Oxidized glutathione + H2S  (cytosol)
   Genes: 1579_._28_._peg_._1151

Subsystem: Glutathione metabolism